A KEGG organism pathway
Organism: Embiotoca jacksoni (black perch) (Eukaryotes > Animals > Fishes > other Teleostei) (part 8 of 13)
Genes are placed on KEGG's reference pathway by orthology. The organism may not use every step.

[Further reactions]
  2-Methylpropanoyl-CoA <=> [Dihydrolipoyllysine-residue (2-methylpropanoyl)transferase] S-(2-methylpropanoyl)dihydrolipoyllysine. 2-Methylpropanoyl-CoA + Enzyme N6-(dihydrolipoyl)lysine <=> CoA + [Dihydrolipoyllysine-residue (2-methylpropanoyl)transferase] S-(2-methylpropanoyl)dihydrolipoyllysine (R02662, EC 2.3.1.168). Catalysed by 2-oxoisovalerate dehydrogenase E2 component (dihydrolipoyl transacylase): dbt.
  (9Z,12Z,15Z)-Octadecatrienoic acid <=> Phosphatidylcholine. Phosphatidylcholine + H2O <=> 1-Acyl-sn-glycero-3-phosphocholine + (9Z,12Z,15Z)-Octadecatrienoic acid (R07859, EC 3.1.1.4). Catalysed by secretory phospholipase A2: 138191552, 138191655, 138191780, pla2g12b (138195490), pla2g10 (138197643), proca1 (138205355), 138205795, pla2g3 (138208089), 138208871, pla2g12a (138209451); phospholipase B1, membrane-associated: 138200278, 138203713, 138205506; cytosolic phospholipase A2: pla2g4ab (138200484), pla2g4f.2 (138213512), 138215249; calcium-independent phospholipase A2: pla2g6 (138208968); HRAS-like suppressor 3: 138205198, plaat1l (138206986), 138211005.
  Phosphatidylcholine <=> Phosphatidate. Phosphatidylcholine + H2O <=> Phosphatidate + Choline (R01310, EC 3.1.4.4). Catalysed by phospholipase D1/2: pld1b (138193856), pld2 (138196527), pld1a (138200173); phospholipase D3/4: 138199791, pld3 (138205430), pld7 (138210989).
  Phosphatidylcholine <=> Phosphatidylserine. Phosphatidylcholine + L-Serine <=> Phosphatidylserine + Choline (R07377). Catalysed by phosphatidylserine synthase 1: ptdss1a (138194309), ptdss1b (138214882).
  (9Z,12Z,15Z)-Octadecatrienoic acid <=> Phosphatidylcholine. Phosphatidylcholine + H2O <=> 2-Acyl-sn-glycero-3-phosphocholine + (9Z,12Z,15Z)-Octadecatrienoic acid (R07860, EC 3.1.1.32). Catalysed by HRAS-like suppressor 3: 138205198, plaat1l, 138211005.
  Phenylpyruvate <=> 2-Hydroxyphenylacetate. Phenylpyruvate + Oxygen <=> 2-Hydroxyphenylacetate + CO2 (R01372, EC 1.13.11.27). Catalysed by 4-hydroxyphenylpyruvate dioxygenase: hpdb, hpda.
  Phenylpyruvate <=> 2-Hydroxy-3-phenylpropenoate (R01378, EC 5.3.2.1). Catalysed by phenylpyruvate tautomerase: mif (138211066).
  L-Phenylalanine <=> Phenylpyruvate. L-Phenylalanine + H2O + Oxygen <=> Phenylpyruvate + Ammonia + Hydrogen peroxide (R00689, EC 1.4.3.2). Catalysed by L-amino-acid oxidase: il4i1, 138214197.
  Phenylacetic acid <=> Phenylacetaldehyde. Phenylacetaldehyde + NAD+ + H2O <=> Phenylacetic acid + NADH + H+ (R02536, EC 1.2.1.5). Catalysed by aldehyde dehydrogenase (NAD(P)+): aldh3b4, aldh3b1.
  Phenylacetic acid <=> Phenylacetaldehyde. Phenylacetaldehyde + NADP+ + H2O <=> Phenylacetic acid + NADPH + H+ (R02537, EC 1.2.1.5). Catalysed by aldehyde dehydrogenase (NAD(P)+): aldh3b4, aldh3b1.
  3-Fumarylpyruvate <=> Fumarate + Pyruvate. 3-Fumarylpyruvate + H2O <=> Fumarate + Pyruvate (R01085, EC 3.7.1.5). Catalysed by acylpyruvate hydrolase: fahd1 (138194764).
  Gentisate aldehyde <=> 2,5-Dihydroxybenzoate. 2,5-Dihydroxybenzoate + Hydrogen peroxide <=> Gentisate aldehyde + Oxygen + H2O (R02657, EC 1.2.3.1). Catalysed by aldehyde oxidase: aox6.
  L-Phenylalanine <=> Phenethylamine. L-Phenylalanine <=> Phenethylamine + CO2 (R00699, EC 4.1.1.28). Catalysed by aromatic-L-amino-acid/L-tryptophan decarboxylase: ddc.
  L-Phenylalanine <=> L-Tyrosine. Tetrahydrobiopterin + L-Phenylalanine + Oxygen <=> Dihydrobiopterin + L-Tyrosine + H2O (R01795, EC 1.14.16.1). Catalysed by phenylalanine-4-hydroxylase: pah (138192465).
  L-Tyrosine + 3,4-Dihydroxy-L-phenylalanine <=> Dopaquinone. 3,4-Dihydroxy-L-phenylalanine + L-Tyrosine + Oxygen <=> Dopaquinone + 3,4-Dihydroxy-L-phenylalanine + H2O (R02078, EC 1.14.18.1). Catalysed by tyrosinase: 138196004, tyr.
  3-(4-Hydroxyphenyl)pyruvate <=> 2-Hydroxy-3-(4-hydroxyphenyl)propenoate (R03342, EC 5.3.2.1). Catalysed by phenylpyruvate tautomerase: mif.
  4-Hydroxyphenylacetaldehyde <=> 4-Hydroxyphenylacetate. 4-Hydroxyphenylacetaldehyde + NAD+ + H2O <=> 4-Hydroxyphenylacetate + NADH + H+ (R02695, EC 1.2.1.5). Catalysed by aldehyde dehydrogenase (NAD(P)+): aldh3b4, aldh3b1.
  4-Hydroxyphenylacetaldehyde <=> 4-Hydroxyphenylacetate. 4-Hydroxyphenylacetaldehyde + NADP+ + H2O <=> 4-Hydroxyphenylacetate + NADPH + H+ (R02697, EC 1.2.1.5). Catalysed by aldehyde dehydrogenase (NAD(P)+): aldh3b4, aldh3b1.
  Mandelonitrile <=> Prunasin. Prunasin + H2O <=> Mandelonitrile + D-Glucose (R02558, EC 3.2.1.21). Catalysed by beta-glucosidase: gba3 (138210915).
  Prunasin <=> Amygdalin. Prunasin + D-Glucose <=> Amygdalin + H2O (R02985, EC 3.2.1.21). Catalysed by beta-glucosidase: gba3.
  Quercetin <=> Isoquercitrin. Isoquercitrin + H2O <=> Quercetin + beta-D-Glucose (R13065, EC 3.2.1.21). Catalysed by beta-glucosidase: gba3.
  4-Coumaryl alcohol <=> p-Hydroxyphenyl lignin (R04007, EC 1.11.1.7). Catalysed by peroxiredoxin 6: prdx6 (138198577), 138207466.
  Coniferyl alcohol <=> Guaiacyl lignin (R02596, EC 1.11.1.7). Catalysed by peroxiredoxin 6: prdx6, 138207466.
  Sinapyl alcohol <=> Syringyl lignin (R03919, EC 1.11.1.7). Catalysed by peroxiredoxin 6: prdx6, 138207466.
  cis-Aconitate <=> Itaconate. cis-Aconitate <=> Itaconate + CO2 (R02243, EC 4.1.1.6). Catalysed by aconitate decarboxylase: acod1 (138201087), irg1l (138211634).
  Citrate <=> beta-Citryl-L-glutamate. ATP + Citrate + L-Glutamate <=> ADP + Orthophosphate + beta-Citryl-L-glutamate (R10677, EC 6.3.1.17). Catalysed by beta-citrylglutamate/N-acetylaspartylglutamate synthase: rimkla (138192771).
  3-Phospho-D-glyceroyl phosphate <=> 2,3-Bisphospho-D-glycerate (R01662, EC 5.4.2.4). Catalysed by bisphosphoglycerate/phosphoglycerate mutase: bpgm.
  2,3-Bisphospho-D-glycerate <=> 3-Phospho-D-glycerate. 2,3-Bisphospho-D-glycerate + Protein histidine <=> 3-Phospho-D-glycerate + Protein N(tau)-phospho-L-histidine (R01516, EC 5.4.2.11). Catalysed by bisphosphoglycerate/phosphoglycerate mutase: bpgm.
  2,3-Bisphospho-D-glycerate <=> 2-Phospho-D-glycerate. 2,3-Bisphospho-D-glycerate + H2O <=> 2-Phospho-D-glycerate + Orthophosphate (R09532, EC 3.1.3.80). Catalysed by multiple inositol-polyphosphate phosphatase / 2,3-bisphosphoglycerate 3-phosphatase: 138195298, 138195299, minpp1b (138204558).
  D-Ribulose 5-phosphate <=> D-Ribulose. ATP + D-Ribulose <=> ADP + D-Ribulose 5-phosphate (R01526, EC 2.7.1.47). Catalysed by D-ribulokinase: fggy (138207464).
  GTP <=> GMP. GTP + H2O <=> GMP + Diphosphate (R00426, EC 3.6.1.9). Catalysed by ectonucleotide pyrophosphatase/phosphodiesterase family member 1/3: 138209810, enpp1.
  GMP <=> GDP. GDP + H2O <=> GMP + Orthophosphate (R00328, EC 3.6.1.5, 3.6.1.6). Catalysed by apyrase: entpd3, entpd1; ectonucleoside triphosphate diphosphohydrolase 5/6: entpd5a (138199879), 138203569, entpd6 (138215195); soluble calcium-activated nucleotidase 1: cant1b (138192374), cant1a (138197973); ectonucleoside triphosphate diphosphohydrolase 4: entpd4 (138191675).
  GDP <=> GTP. GTP + H2O <=> GDP + Orthophosphate (R00335, EC 3.6.1.5). Catalysed by apyrase: entpd3, entpd1.
  Guanosine 3'-diphosphate 5'-triphosphate <=> Guanosine 3',5'-bis(diphosphate). Guanosine 3'-diphosphate 5'-triphosphate + H2O <=> Guanosine 3',5'-bis(diphosphate) + Orthophosphate (R03409, EC 3.6.1.11). Catalysed by exopolyphosphatase: prune1 (138214981).
  Guanosine 3',5'-bis(diphosphate) <=> GDP. Guanosine 3',5'-bis(diphosphate) + H2O <=> GDP + Diphosphate (R00336, EC 3.1.7.2). Catalysed by guanosine-3',5'-bis(diphosphate) 3'-pyrophosphohydrolase: hddc3 (138213799).
  GDP <=> GTP. GTP + Pyruvate <=> GDP + Phosphoenolpyruvate (R00430, EC 2.7.1.40). Catalysed by pyruvate kinase: pklr, pkmb, pkma.
  GTP <=> 3',5'-Cyclic GMP. GTP <=> 3',5'-Cyclic GMP + Diphosphate (R00434, EC 4.6.1.1, 4.6.1.2). Catalysed by guanylate cyclase, other: 138211598, 138213756; adenylate cyclase 1: 138200357, 138202993; adenylate cyclase 2: adcy2a (138194463), adcy2b (138214651); adenylate cyclase 3: adcy3b (138203487), adcy3a (138211888); adenylate cyclase 5: adcy5 (138201462); adenylate cyclase 6: adcy6a (138192597), 138193075; adenylate cyclase 7: adcy7 (138213225); adenylate cyclase 8: 138203423, adcy8 (138210870); adenylate cyclase 9: 138198013, adcy9a (138209081); guanylate cyclase soluble subunit alpha: gucy1a2 (138197239), gucy1a1 (138208992); guanylate cyclase soluble subunit beta: gucy1b1 (138209185), gucy1b2 (138213925); heat-stable enterotoxin receptor: gucy2ca (138198249), gucy2cb (138202223); guanylate cyclase 2D/E: 138215310; guanylate cyclase 2F: gucy2f (138196904), gc2 (138211917); atrial natriuretic peptide receptor 1: 138197589, npr1a (138209890); atrial natriuretic peptide receptor 2: 138198551, npr2 (138205337), 138214149; guanylate cyclase 2G: gucy2g (138204875).
  3',5'-Cyclic GMP <=> GMP. 3',5'-Cyclic GMP + H2O <=> GMP (R01234, EC 3.1.4.17, 3.1.4.35). Catalysed by rod cGMP-specific 3',5'-cyclic phosphodiesterase subunit alpha: pde6a (138210350); cGMP-inhibited 3',5'-cyclic phosphodiesterase B: pde3b (138213065); dual 3',5'-cyclic-AMP and -GMP phosphodiesterase 11: pde11al (138194322), pde11a (138200892); calcium/calmodulin-dependent 3',5'-cyclic nucleotide phosphodiesterase: pde1ca (138199579), 138199839, 138201545, pde1cb (138203119); rod cGMP-specific 3',5'-cyclic phosphodiesterase subunit beta: pde6b (138204401); cone cGMP-specific 3',5'-cyclic phosphodiesterase subunit alpha': pde6c (138201955); retinal rod rhodopsin-sensitive cGMP 3',5'-cyclic phosphodiesterase subunit delta: pde6d (138199090); retinal cone rhodopsin-sensitive cGMP 3',5'-cyclic phosphodiesterase subunit gamma: pde6hb (138197686); high affinity cGMP-specific 3',5'-cyclic phosphodiesterase 9: pde9ac (138197317), 138200769, pde9aa (138201588), 138207167; cGMP-specific 3',5'-cyclic phosphodiesterase: pde5ab (138204015), pde5aa (138209689); cGMP-dependent 3',5'-cyclic phosphodiesterase: pde2a (138197177); cAMP and cAMP-inhibited cGMP 3',5'-cyclic phosphodiesterase 10: pde10a (138195488); cGMP-inhibited 3',5'-cyclic phosphodiesterase A: 138197269, pde3a (138206435).
  Guanine <=> GMP. GMP + Diphosphate <=> Guanine + 5-Phospho-alpha-D-ribose 1-diphosphate (R01229, EC 2.4.2.8). Catalysed by hypoxanthine phosphoribosyltransferase: hprt1l (138205825), hprt1 (138210980).
  Xanthine <=> Xanthosine 5'-phosphate. Xanthosine 5'-phosphate + Diphosphate <=> Xanthine + 5-Phospho-alpha-D-ribose 1-diphosphate (R02142, EC 2.4.2.8). Catalysed by hypoxanthine phosphoribosyltransferase: hprt1l, hprt1.
  Xanthosine 5'-phosphate <=> Xanthosine. Xanthosine 5'-phosphate + H2O <=> Xanthosine + Orthophosphate (R02719, EC 3.1.3.5). Catalysed by 5'-nucleotidase: 138199756, 138199760, nt5c1ab, 138202268, 138205502, 138206053, nt5c2l1, nt5c2b, nt5c2a, nt5c1aa; 5'-nucleotidase: 138200276, 138212288.
  Xanthosine <=> Xanthine. Xanthosine + Orthophosphate <=> Xanthine + alpha-D-Ribose 1-phosphate (R02297, EC 2.4.2.1). Catalysed by purine-nucleoside phosphorylase: pnp4a, pnp5a, pnp6, pnp4b, pnp5b.
  1,7-Dimethylxanthine <=> 5-Acetylamino-6-formylamino-3-methyluracil (R07940, EC 2.3.1.5). Catalysed by arylamine N-acetyltransferase: 138213255, 138213425, 138213430, 138213431.
  1,7-Dimethylxanthine <=> 1,7-Dimethyluric acid. 1,7-Dimethylxanthine + Oxygen + H2O <=> 1,7-Dimethyluric acid + Hydrogen peroxide (R07977, EC 1.17.3.2). Catalysed by xanthine dehydrogenase/oxidase: xdh.
  dGTP <=> dGMP. dGTP + H2O <=> dGMP + Diphosphate (R01855, EC 3.6.1.-). Catalysed by XTP/dITP diphosphohydrolase: itpa (138198868).
  Deoxyguanosine <=> dGMP. ATP + Deoxyguanosine <=> ADP + dGMP (R01967, EC 2.7.1.113). Catalysed by deoxycitidine/deoxyadenosine/deoxyguanosine kinase: 138209594; deoxyguanosine kinase: dguok (138215920).
  Deoxyguanosine <=> dGMP. dGMP + H2O <=> Deoxyguanosine + Orthophosphate (R01968, EC 3.1.3.5, 3.1.3.89). Catalysed by 5'-nucleotidase: 138199756, 138199760, nt5c1ab, 138202268, 138205502, 138206053, nt5c2l1, nt5c2b, nt5c2a, nt5c1aa; 5'-deoxynucleotidase: hddc2 (138203506); 5'-nucleotidase: 138200276, 138212288.
  Deoxyguanosine <=> Guanine. Deoxyguanosine + Orthophosphate <=> Guanine + 2-Deoxy-D-ribose 1-phosphate (R01969, EC 2.4.2.1). Catalysed by purine-nucleoside phosphorylase: pnp4a, pnp5a, pnp6, pnp4b, pnp5b.
  Dihydrofolate <=> Folate. Dihydrofolate + NAD+ <=> Folate + NADH + H+ (R02235, EC 1.5.1.3). Catalysed by dihydrofolate reductase: dhfr, 138206087.
  Folate <=> Tetrahydrofolate. Tetrahydrofolate + 2 NAD+ <=> Folate + 2 NADH + 2 H+ (R00937, EC 1.5.1.3). Catalysed by dihydrofolate reductase: dhfr, 138206087.
  Tetrahydrofolate <=> 10-Formyltetrahydrofolate. 10-Formyltetrahydrofolate + NADP+ + H2O <=> Tetrahydrofolate + CO2 + NADPH + H+ (R00941, EC 1.5.1.6). Catalysed by formyltetrahydrofolate dehydrogenase: aldh1l2 (138202390), aldh1l1 (138213623).
  5,10-Methylenetetrahydrofolate <=> 5-Methyltetrahydrofolate. 5-Methyltetrahydrofolate + NADP+ <=> 5,10-Methylenetetrahydrofolate + NADPH + H+ (R01224, EC 1.5.1.53). Catalysed by methylenetetrahydrofolate reductase (NADPH): mthfr (138193333).
  Tetrahydrofolate <=> Folinic acid. Folinic acid + L-Glutamate <=> Tetrahydrofolate + N-Formyl-L-glutamate (R03189, EC 2.1.2.5). Catalysed by glutamate formiminotransferase / formiminotetrahydrofolate cyclodeaminase: ftcd.
  Folinic acid <=> 5,10-Methenyltetrahydrofolate. ATP + Folinic acid + H+ <=> ADP + Orthophosphate + 5,10-Methenyltetrahydrofolate (R02301, EC 6.3.3.2). Catalysed by 5-formyltetrahydrofolate cyclo-ligase: mthfs (138212514).
  5,10-Methenyltetrahydrofolate <=> 5-Formiminotetrahydrofolate. 5-Formiminotetrahydrofolate + H+ <=> 5,10-Methenyltetrahydrofolate + Ammonia (R02302, EC 4.3.1.4). Catalysed by glutamate formiminotransferase / formiminotetrahydrofolate cyclodeaminase: ftcd.
  Tetrahydrofolate <=> 10-Formyltetrahydrofolate. L-Methionyl-tRNA + 10-Formyltetrahydrofolate <=> Tetrahydrofolate + N-Formylmethionyl-tRNA (R03940, EC 2.1.2.9). Catalysed by methionyl-tRNA formyltransferase: mtfmt (138212519).
  Tetrahydrofolate <=> 5,10-Methenyltetrahydrofolate. 5'-Phosphoribosylglycinamide + 5,10-Methenyltetrahydrofolate + H2O <=> 5'-Phosphoribosyl-N-formylglycinamide + Tetrahydrofolate (R04326, EC 2.1.2.2). Catalysed by phosphoribosylamine--glycine ligase / phosphoribosylglycinamide formyltransferase / phosphoribosylformylglycinamidine cyclo-ligase: gart.
  Folate <=> Tetrahydrofolate. Tetrahydrofolate + 2 NADP+ <=> Folate + 2 NADPH + 2 H+ (R00940, EC 1.5.1.3). Catalysed by dihydrofolate reductase: dhfr, 138206087.
  Dihydrofolate <=> Folate. Dihydrofolate + NADP+ <=> Folate + NADPH + H+ (R02236, EC 1.5.1.3). Catalysed by dihydrofolate reductase: dhfr, 138206087.
  L-Methionine <=> 4-Methylthio-2-oxobutanoic acid. L-Methionine + H2O + Oxygen <=> 4-Methylthio-2-oxobutanoic acid + Ammonia + Hydrogen peroxide (R00648, EC 1.4.3.2). Catalysed by L-amino-acid oxidase: il4i1, 138214197.
  Methanethiol <=> Hydrogen sulfide. Methanethiol + Oxygen + H2O <=> Hydrogen sulfide + Formaldehyde + Hydrogen peroxide (R01851, EC 1.8.3.4). Catalysed by methanethiol oxidase: selenbp1 (138214961).
  Thiosulfate <=> Sulfite. Thiosulfate + Cyanide ion <=> Sulfite + Thiocyanate (R01931, EC 2.8.1.1). Catalysed by thiosulfate/3-mercaptopyruvate sulfurtransferase: mpst, 138198291, 138209564.
  ADP <=> AMP. ADP + H2O <=> AMP + Orthophosphate (R00122, EC 3.6.1.5). Catalysed by apyrase: entpd3, entpd1.
  AMP <=> Adenosine. ATP + Adenosine <=> ADP + AMP (R00185, EC 2.7.1.20). Catalysed by adenosine kinase: 138195050, adka (138195416), 138201896.
  Adenosine <=> Adenine. Adenosine + Orthophosphate <=> Adenine + alpha-D-Ribose 1-phosphate (R01561, EC 2.4.2.1). Catalysed by purine-nucleoside phosphorylase: pnp4a, pnp5a, pnp6, pnp4b, pnp5b; purine-nucleoside/S-methyl-5'-thioadenosine phosphorylase / adenosine deaminase: lacc1.
  AMP <=> Adenine. AMP + Diphosphate <=> Adenine + 5-Phospho-alpha-D-ribose 1-diphosphate (R00190, EC 2.4.2.7). Catalysed by adenine phosphoribosyltransferase: aprt (138213528).
  P1,P4-Bis(5'-adenosyl)tetraphosphate <=> ATP. P1,P4-Bis(5'-adenosyl)tetraphosphate + H2O <=> ATP + AMP (R00184, EC 3.6.1.17). Catalysed by bis(5'-nucleosidyl)-tetraphosphatase: nudt2 (138204326).
  ATP <=> AMP. ATP + H2O <=> AMP + Diphosphate (R00087, EC 3.6.1.9). Catalysed by ectonucleotide pyrophosphatase/phosphodiesterase family member 1/3: 138209810, enpp1.
  ATP <=> 3',5'-Cyclic AMP. ATP <=> 3',5'-Cyclic AMP + Diphosphate (R00089, EC 4.6.1.1). Catalysed by adenylate cyclase 1: 138200357, 138202993; adenylate cyclase 2: adcy2a, adcy2b; adenylate cyclase 3: adcy3b, adcy3a; adenylate cyclase 5: adcy5; adenylate cyclase 6: adcy6a, 138193075; adenylate cyclase 7: adcy7; adenylate cyclase 8: 138203423, adcy8; adenylate cyclase 9: 138198013, adcy9a.
  3',5'-Cyclic AMP <=> AMP. 3',5'-Cyclic AMP + H2O <=> AMP (R00191, EC 3.1.4.17, 3.1.4.53). Catalysed by cAMP-specific phosphodiesterase 4: pde4a (138197848), pde4ba (138200476), pde4cb (138200539), pde4ca (138202777), 138207266, 138209650, pde4d (138215737); cGMP-inhibited 3',5'-cyclic phosphodiesterase B: pde3b; dual 3',5'-cyclic-AMP and -GMP phosphodiesterase 11: pde11al, pde11a; calcium/calmodulin-dependent 3',5'-cyclic nucleotide phosphodiesterase: pde1ca, 138199839, 138201545, pde1cb; cGMP-dependent 3',5'-cyclic phosphodiesterase: pde2a; high affinity cAMP-specific 3',5'-cyclic phosphodiesterase 7: pde7a (138199537), 138203461; high affinity cAMP-specific and IBMX-insensitive 3',5'-cyclic phosphodiesterase 8: pde8b (138207594), pde8a (138213006); cAMP and cAMP-inhibited cGMP 3',5'-cyclic phosphodiesterase 10: pde10a; cGMP-inhibited 3',5'-cyclic phosphodiesterase A: 138197269, pde3a.
  dATP <=> dADP. dATP + Pyruvate <=> dADP + Phosphoenolpyruvate (R01138, EC 2.7.1.40). Catalysed by pyruvate kinase: pklr, pkmb, pkma.
  dADP <=> dAMP. ATP + dAMP <=> ADP + dADP (R01547, EC 2.7.4.3). Catalysed by adenylate kinase: 138194684, ak8, ak4, ak5, 138205587, ak1, ak7b, ak2; adenylate kinase: ak6; adenylate/nucleoside-diphosphate kinase: ak9.
  dAMP <=> Deoxyadenosine. dAMP + H2O <=> Deoxyadenosine + Orthophosphate (R02088, EC 3.1.3.5, 3.1.3.89). Catalysed by 5'-nucleotidase: 138199756, 138199760, nt5c1ab, 138202268, 138205502, 138206053, nt5c2l1, nt5c2b, nt5c2a, nt5c1aa; 5'-deoxynucleotidase: hddc2; 5'-nucleotidase: 138200276, 138212288.
  Deoxyadenosine <=> Deoxyinosine. Deoxyadenosine + H2O <=> Deoxyinosine + Ammonia (R02556, EC 3.5.4.4). Catalysed by adenosine deaminase: ada; adenosine deaminase CECR1: ada2a, ada2b.
  Deoxyadenosine <=> Adenine. Deoxyadenosine + Orthophosphate <=> Adenine + 2-Deoxy-D-ribose 1-phosphate (R02557, EC 2.4.2.1). Catalysed by purine-nucleoside phosphorylase: pnp4a, pnp5a, pnp6, pnp4b, pnp5b.
  dAMP <=> Deoxyadenosine. ATP + Deoxyadenosine <=> ADP + dAMP (R02089, EC 2.7.1.76). Catalysed by deoxycitidine/deoxyadenosine/deoxyguanosine kinase: 138209594.
  Sulfite <=> Sulfate. Sulfite + Oxygen + H2O <=> Sulfate + Hydrogen peroxide (R00533, EC 1.8.3.1). Catalysed by sulfite oxidase: suox (138202184).
  Hydrogen sulfide <=> S-Sulfanylglutathione. Hydrogen sulfide + Glutathione + Quinone <=> S-Sulfanylglutathione + Hydroquinone (R11929, EC 1.8.5.8). Catalysed by eukaryotic sulfide quinone oxidoreductase: 138205778, 138206456.
  S-Sulfanylglutathione <=> Sulfite. S-Sulfanylglutathione + Oxygen + H2O <=> Glutathione + Sulfite (R08678, EC 1.13.11.18). Catalysed by sulfur dioxygenase: ethe1 (138193393).
  Cob(I)yrinate a,c diamide <=> Adenosyl cobyrinate a,c diamide. Cob(I)yrinate a,c diamide + ATP <=> Adenosyl cobyrinate a,c diamide + Triphosphate (R05220, EC 2.5.1.17). Catalysed by cob(I)alamin adenosyltransferase: mmab.
  1-(5'-Phosphoribosyl)-5-amino-4-imidazolecarboxamide <=> 5-Amino-4-imidazolecarboxyamide. 1-(5'-Phosphoribosyl)-5-amino-4-imidazolecarboxamide + Diphosphate <=> 5-Amino-4-imidazolecarboxyamide + 5-Phospho-alpha-D-ribose 1-diphosphate (R04378, EC 2.4.2.7). Catalysed by adenine phosphoribosyltransferase: aprt.
  Hypoxanthine <=> Deoxyinosine. Deoxyinosine + Orthophosphate <=> Hypoxanthine + 2-Deoxy-D-ribose 1-phosphate (R02748, EC 2.4.2.1). Catalysed by purine-nucleoside phosphorylase: pnp4a, pnp5a, pnp6, pnp4b, pnp5b.
  IMP <=> Hypoxanthine. IMP + Diphosphate <=> Hypoxanthine + 5-Phospho-alpha-D-ribose 1-diphosphate (R01132, EC 2.4.2.8). Catalysed by hypoxanthine phosphoribosyltransferase: hprt1l, hprt1.
  IMP <=> GMP. IMP + Ammonia + NADP+ <=> GMP + NADPH + H+ (R01134, EC 1.7.1.7). Catalysed by GMP reductase: gmpr2 (138210627), gmpr (138214261).
  Dimethylallyl diphosphate <=> tRNA containing 6-isopentenyladenosine. Dimethylallyl diphosphate + tRNA adenine <=> Diphosphate + tRNA containing 6-isopentenyladenosine (R01122, EC 2.5.1.75). Catalysed by tRNA dimethylallyltransferase: trit1 (138214380).
  3-Methyl-2-oxobutanoic acid <=> [Dihydrolipoyllysine-residue (2-methylpropanoyl)transferase] S-(2-methylpropanoyl)dihydrolipoyllysine. 3-Methyl-2-oxobutanoic acid + Enzyme N6-(lipoyl)lysine <=> [Dihydrolipoyllysine-residue (2-methylpropanoyl)transferase] S-(2-methylpropanoyl)dihydrolipoyllysine + CO2 (R01701, EC 1.2.4.4). Catalysed by 2-oxoisovalerate dehydrogenase E1 component subunit alpha: bckdha; 2-oxoisovalerate dehydrogenase E1 component subunit beta: bckdhb.
  2-Oxobutanoate <=> 2-(alpha-Hydroxypropyl)thiamine diphosphate. 2-Oxobutanoate + Thiamin diphosphate <=> 2-(alpha-Hydroxypropyl)thiamine diphosphate + CO2 (R10996, EC 1.2.4.4). Catalysed by 2-oxoisovalerate dehydrogenase E1 component subunit alpha: bckdha; 2-oxoisovalerate dehydrogenase E1 component subunit beta: bckdhb.
  2-(alpha-Hydroxypropyl)thiamine diphosphate <=> Enzyme N6-(S-propyldihydrolipoyl)lysine. 2-(alpha-Hydroxypropyl)thiamine diphosphate + Enzyme N6-(lipoyl)lysine <=> Enzyme N6-(S-propyldihydrolipoyl)lysine + Thiamin diphosphate (R10997, EC 1.2.4.4). Catalysed by 2-oxoisovalerate dehydrogenase E1 component subunit alpha: bckdha; 2-oxoisovalerate dehydrogenase E1 component subunit beta: bckdhb.
  (S)-3-Methyl-2-oxopentanoic acid <=> [Dihydrolipoyllysine-residue (2-methylpropanoyl)transferase] S-(2-methylbutanoyl)dihydrolipoyllysine. (S)-3-Methyl-2-oxopentanoic acid + Enzyme N6-(lipoyl)lysine <=> [Dihydrolipoyllysine-residue (2-methylpropanoyl)transferase] S-(2-methylbutanoyl)dihydrolipoyllysine + CO2 (R04225, EC 1.2.4.4). Catalysed by 2-oxoisovalerate dehydrogenase E1 component subunit alpha: bckdha; 2-oxoisovalerate dehydrogenase E1 component subunit beta: bckdhb.
  (S)-2-Methylbutanoyl-CoA <=> [Dihydrolipoyllysine-residue (2-methylpropanoyl)transferase] S-(2-methylbutanoyl)dihydrolipoyllysine. (S)-2-Methylbutanoyl-CoA + Enzyme N6-(dihydrolipoyl)lysine <=> CoA + [Dihydrolipoyllysine-residue (2-methylpropanoyl)transferase] S-(2-methylbutanoyl)dihydrolipoyllysine (R03174, EC 2.3.1.168). Catalysed by 2-oxoisovalerate dehydrogenase E2 component (dihydrolipoyl transacylase): dbt.
  alpha-D-Glucose <=> D-Fructose (R00878, EC 5.3.1.5). Catalysed by xylose isomerase: 138211878.
  D-Fructose <=> D-Fructose 6-phosphate. ATP + D-Fructose <=> ADP + D-Fructose 6-phosphate (R00760, EC 2.7.1.1). Catalysed by hexokinase: 138194949, hk2, 138208953, hk1, 138213154.
  D-Fructose <=> D-Fructose 1-phosphate. ATP + D-Fructose <=> ADP + D-Fructose 1-phosphate (R00866, EC 2.7.1.3). Catalysed by ketohexokinase: khk (138214316).
  D-Fructose 1-phosphate <=> Glycerone phosphate. D-Fructose 1-phosphate <=> Glycerone phosphate + D-Glyceraldehyde (R02568, EC 4.1.2.13). Catalysed by fructose-bisphosphate aldolase, class I: aldocb, aldoab, aldoca, aldob, 138214233.
  alpha-D-Glucose <=> beta-D-Glucose (R01602, EC 5.1.3.3). Catalysed by aldose 1-epimerase: galm.
  beta-D-Glucose <=> beta-D-Glucose 6-phosphate. ATP + beta-D-Glucose <=> ADP + beta-D-Glucose 6-phosphate (R01600, EC 2.7.1.1, 2.7.1.2). Catalysed by hexokinase: 138194949, hk2, 138208953, hk1, 138213154; glucokinase: gck.
  beta-D-Glucose <=> beta-D-Glucose 6-phosphate. beta-D-Glucose + ADP <=> beta-D-Glucose 6-phosphate + AMP (R09086, EC 2.7.1.147). Catalysed by ADP-dependent glucokinase: adpgk, adpgk2.
  alpha-D-Glucose <=> Dextrin. Dextrin + H2O <=> D-Glucose + Dextrin (R01791, EC 3.2.1.3). Catalysed by maltase-glucoamylase: si (138197218).
  alpha-D-Glucose 6-phosphate <=> alpha-D-Glucose. alpha-D-Glucose 6-phosphate + H2O <=> alpha-D-Glucose + Orthophosphate (R01788, EC 3.1.3.9). Catalysed by glucose-6-phosphatase: 138201599, g6pc1a.2 (138204711), g6pc1a.1 (138204712), g6pc3 (138204739).
  (Man)1 (Ser/Thr)1 <=> (GlcNAc)1 (Man)1 (Ser/Thr)1. UDP-N-acetyl-D-glucosamine + G13027 <=> UDP + G13026 (R07619, EC 2.4.1.-). Catalysed by beta-1,2-N-acetylglucosaminyltransferase: pomgnt1 (138200335).
  CTP <=> CMP. CTP + H2O <=> CMP + Diphosphate (R00515, EC 3.6.1.9, 3.6.1.-). Catalysed by ectonucleotide pyrophosphatase/phosphodiesterase family member 1/3: 138209810, enpp1; putative bifunctional nucleoside triphosphate pyrophosphatase / methyltransferase: asmtl (138201119).
  CMP <=> Cytidine. CMP + H2O <=> Cytidine + Orthophosphate (R00511, EC 3.1.3.5, 3.1.3.91). Catalysed by 5'-nucleotidase: 138199756, 138199760, nt5c1ab, 138202268, 138205502, 138206053, nt5c2l1, nt5c2b, nt5c2a, nt5c1aa; 5'-nucleotidase: 138200276, 138212288; 7-methylguanosine nucleotidase: 138197755, 138201927, nt5c3a (138213683).
  Cytidine <=> Uridine. Cytidine + H2O <=> Uridine + Ammonia (R01878, EC 3.5.4.5). Catalysed by cytidine deaminase: cdab (138203017), 138210604; cytidine deaminase: cdadc1 (138206947).
  Malonate <=> Malonyl-CoA. ATP + Malonate + CoA <=> AMP + Diphosphate + Malonyl-CoA (R12300, EC 6.2.1.76, 6.2.1.-). Catalysed by malonyl-CoA/methylmalonyl-CoA synthetase: acsf3.
  Uracil <=> Pseudouridine 5'-phosphate. Uracil + D-Ribose 5-phosphate <=> Pseudouridine 5'-phosphate + H2O (R01055, EC 4.2.1.70). Catalysed by pseudouridylate synthase / pseudouridine kinase: 138206665.
  CMP <=> Cytidine. ATP + Cytidine <=> ADP + CMP (R00513, EC 2.7.1.48). Catalysed by uridine kinase: uckl1b (138192656), uckl1a (138193416), uck2a (138199066), uck2b (138207387), uck1 (138210197), 138212101.
  CMP <=> Cytidine. UTP + Cytidine <=> UDP + CMP (R00516). Catalysed by uridine kinase: uckl1b, uckl1a, uck2a, uck2b, uck1, 138212101.
  CMP <=> Cytidine. GTP + Cytidine <=> GDP + CMP (R00517, EC 2.7.1.48). Catalysed by uridine kinase: uckl1b, uckl1a, uck2a, uck2b, uck1, 138212101.
  CMP <=> Cytidine. dATP + Cytidine <=> dADP + CMP (R01548). Catalysed by uridine kinase: uckl1b, uckl1a, uck2a, uck2b, uck1, 138212101.
  CMP <=> Cytidine. dGTP + Cytidine <=> dGDP + CMP (R02091). Catalysed by uridine kinase: uckl1b, uckl1a, uck2a, uck2b, uck1, 138212101.
  CMP <=> Cytidine. dCTP + Cytidine <=> dCDP + CMP (R02371). Catalysed by uridine kinase: uckl1b, uckl1a, uck2a, uck2b, uck1, 138212101.
  CMP <=> Cytidine. dUTP + Cytidine <=> dUDP + CMP (R02372). Catalysed by uridine kinase: uckl1b, uckl1a, uck2a, uck2b, uck1, 138212101.
  CTP <=> CDP. CTP + H2O <=> CDP + Orthophosphate (R00569, EC 3.6.1.5). Catalysed by apyrase: entpd3, entpd1.
  CDP <=> CMP. ATP + CMP <=> ADP + CDP (R00512, EC 2.7.4.14). Catalysed by UMP-CMP kinase: cmpk1; UMP-CMP kinase 2, mitochondrial: cmpk2.
  CDP <=> CMP. CDP + H2O <=> CMP + Orthophosphate (R00514, EC 3.6.1.5). Catalysed by apyrase: entpd3, entpd1.
  dCTP <=> dCMP. dCTP + H2O <=> dCMP + Diphosphate (R01668, EC 3.6.1.12). Catalysed by dCTP diphosphatase: dctpp1 (138208927).
  UTP <=> UDP. UTP + H2O <=> UDP + Orthophosphate (R00159, EC 3.6.1.5). Catalysed by apyrase: entpd3, entpd1.
  dUDP <=> dUMP. ATP + dUMP <=> ADP + dUDP (R02098, EC 2.7.4.9). Catalysed by dTMP kinase: dtymk.
  dUMP <=> dCMP. dCMP + H2O <=> dUMP + Ammonia (R01663, EC 3.5.4.12). Catalysed by dCMP deaminase: dctd (138209449).
  L-Lysine + Biotin <=> Biocytin. Biocytin + H2O <=> Biotin + L-Lysine (R01077, EC 3.5.1.12). Catalysed by biotinidase: btd (138215084).
  D-Proline <=> 1-Pyrroline-2-carboxylate. D-Proline + Oxygen <=> 1-Pyrroline-2-carboxylate + Hydrogen peroxide (R02894, EC 1.4.3.3). Catalysed by D-amino-acid oxidase: 138191915.
  Cadaverine <=> 5-Aminopentanal. Cadaverine + H2O + Oxygen <=> 5-Aminopentanal + Ammonia + Hydrogen peroxide (R06740, EC 1.4.3.21). Catalysed by primary-amine oxidase: aoc2 (138214238).
  (S)-2,3,4,5-Tetrahydropyridine-2-carboxylate <=> L-Pipecolate. L-Pipecolate + Oxygen <=> (S)-2,3,4,5-Tetrahydropyridine-2-carboxylate + Hydrogen peroxide (R02204, EC 1.5.3.7). Catalysed by sarcosine oxidase / L-pipecolate oxidase: pipox.
  D-Serine <=> Pyruvate. D-Serine <=> Pyruvate + Ammonia (R00221, EC 4.3.1.18). Catalysed by D-serine ammonia-lyase: 138207435.
  L-Serine <=> Dehydroalanine. L-Serine <=> Dehydroalanine + H2O (R00590, EC 4.3.1.17). Catalysed by L-serine/L-threonine ammonia-lyase: sdsl.
  L-Serine <=> L-Cysteine. L-Serine + Hydrogen sulfide <=> L-Cysteine + H2O (R00891, EC 4.2.1.22). Catalysed by cystathionine beta-synthase: 138207048.
  L-Serine <=> 5,10-Methylenetetrahydromethanopterin. L-Serine + 5,6,7,8-Tetrahydromethanopterin <=> 5,10-Methylenetetrahydromethanopterin + Glycine + H2O (R09099, EC 2.1.2.1). Catalysed by glycine hydroxymethyltransferase: 138193268, shmt2, shmt1, 138198270.
  UDP-N-acetyl-alpha-D-glucosamine <=> Chitin. UDP-N-acetyl-alpha-D-glucosamine + Chitin <=> UDP + Chitin (R02335, EC 2.4.1.16). Catalysed by chitin synthase: chs1 (138213004).
  Chitin <=> N-Acetyl-D-glucosamine. Chitin + H2O <=> N-Acetyl-D-glucosamine + Chitin (R01206, EC 3.2.1.14). Catalysed by chitinase: 138192911, 138193345, 138199082, 138199086, 138200096.
  N-Acetyl-D-glucosamine <=> N-Acetyl-D-mannosamine (R01207, EC 5.1.3.8). Catalysed by N-acylglucosamine 2-epimerase: renbp (138192104).
  Chitin <=> Chitobiose. Chitin + H2O <=> Chitobiose + Chitin (R02334, EC 3.2.1.14). Catalysed by chitinase: 138192911, 138193345, 138199082, 138199086, 138200096.
  Chitobiose <=> N-Acetyl-D-glucosamine. Chitobiose + H2O <=> 2 N-Acetyl-D-glucosamine (R00022, EC 3.2.1.52). Catalysed by hexosaminidase: hexa, hexb.
  Uroporphyrinogen I <=> Coproporphyrinogen I. Uroporphyrinogen I <=> Coproporphyrinogen I + 4 CO2 (R04972, EC 4.1.1.37). Catalysed by uroporphyrinogen decarboxylase: urod.
  Heme <=> Biliverdin. Heme + 3 [Reduced NADPH---hemoprotein reductase] + 3 Oxygen <=> Biliverdin + CO + Fe2+ + 3 [Oxidized NADPH---hemoprotein reductase] + 3 H2O (R00311, EC 1.14.14.18). Catalysed by heme oxygenase 1: hmox1a (138198179), 138208919; heme oxygenase 2: hmox2b (138198004), hmox2a (138209489).

Name of this pathway: Metabolic pathways - Embiotoca jacksoni (black perch)
KEGG pathway eja01100
